S1SBMLmodel (csiharath/Mitocore_Calpainopathy), a genome-scale metabolic model of Homo sapiens: subsystems with one or two reactions

Objective Function - ATP
1. OF ATP MitoCore Maximum ATP production (ATP hydrolysis)
   H2O + ATP => ADP + Orthophosphate + H + Biomass  (cytosol)

Objective Function - Heme
1. OF HEME MitoCore Maximum Heme production
   Heme => Biomass  (mitochondrion)

Objective Function - Lipid synthesis
1. OF LIPID MitoCore Maximum lipid synthesis (Mito Inner Membrane)
   0.4 Phosphatidylcholine + 0.34 Phosphatidylethanolamine + 0.3 Phosphatidylserine + 0.18 Cardiolipin => Biomass  (mitochondrion)

Objective Function - Protein Synthesis
1. OF PROTEIN MitoCore Maxmium production of amino acids for protein synthesis
   0.19 L-Histidine + 0.43 L-Isoleucine + 0.82 L-Leucine + 0.89 L-Lysine + 0.23 L-Methionine + 0.39 L-Phenylalanine + 0.47 L-Threonine + 0.02 L-Tryptophan + 0.53 L-Valine + 0.54 L-Arginine + 0.53 L-Aspartate + 0.07 L-Cysteine + 0.58 L-Glutamate + 0.49 L-Glutamine + 0.81 Glycine + 0.62 L-Proline + 0.59 L-Serine + 0.24 L-Tyrosine + 0.42 L-Asparagine + 0.76 L-Alanine => Biomass  (mitochondrion)

Electron transport chain CI
1. CI MitoCore NADH dehydrogenase, EC 1.6.5.3, 1.6.5.8, 1.6.5.9
   H [mitochondrion] + 3.996 Proton Motive Force [mitochondrion] + NADH [mitochondrion] + 0.999 Ubiquinone [mitochondrion] + 0.002 Oxygen [mitochondrion] <=> 3.996 Proton Motive Force [cytosol] + NAD [mitochondrion] + 0.999 Ubiquinol [mitochondrion] + 0.002 O2.- [mitochondrion]
   Genes: NDUFS7 and NDUFS8 and NDUFV2 and NDUFS3 and NDUFS2 and NDUFV1 and NDUFS1 and MT-ND1 and MT-ND2 and MT-ND3 and MT-ND4 and MT-ND4L and MT-ND5 and MT-ND6 and NDUFS6 and NDUFA12 and NDUFS4 and NDUFA9 and NDUFAB1 and NDUFA2 and NDUFB3 and NDUFA5 and NDUFA6 and NDUFA11 and NDUFB11 and NDUFS5 and NDUFB4 and NDUFA13 and NDUFB7 and NDUFA8 and NDUFB9 and NDUFB10 and NDUFB8 and NDUFC2 and NDUFB2 and NDUFA7 and NDUFA3 and COXFA4 and NDUFB5 and NDUFB1 and NDUFC1 and NDUFA10 and COXFA4L2 and NDUFV3 and NDUFB6

Electron transport chain CII
1. CII MitoCore succinate dehydrogenase, EC 1.3.5.1
   Ubiquinone + Succinate <=> Ubiquinol + Fumarate  (mitochondrion)
   Genes: SDHA and SDHB and SDHC

Electron transport chain CIII
1. CIII MitoCore cytochrome c reductase, EC 1.10.2.2
   2 Proton Motive Force [mitochondrion] + 2 Ferricytochrome c [mitochondrion] + Ubiquinol [mitochondrion] <=> 4 Proton Motive Force [cytosol] + Ubiquinone [mitochondrion] + 2 Ferrocytochrome c [mitochondrion]
   Genes: MT-CYB and CYC1 and CYCS and UQCRFS1 and UQCRB and UQCRH and UQCRC2 and UQCRC1 and UQCR11 and UQCR10 and TTC19

Electron transport chain CIV
1. CIV MitoCore cytochrome c oxidase, EC 1.9.3.1
   Oxygen [mitochondrion] + 4 Ferrocytochrome c [mitochondrion] + 8 Proton Motive Force [mitochondrion] => 2 H2O [mitochondrion] + 4 Proton Motive Force [cytosol] + 4 Ferricytochrome c [mitochondrion]
   Genes: MT-CO1 and MT-CO2 and MT-CO3 and COX4I1 and COX4I2 and COX5A and COX5B and COX6A1 and COX6A2 and COX6B1 and COX6B2 and COX6C and COX7A1 and COX7A2 and COX7A2L and COX7B and COX7C and COX7A2L and COX8A and COX8C

Electron transport chain CV
1. CV MitoCore ATP synthase, EC 3.6.3.14, 3.6.3.10, 3.6.3.6
   H [mitochondrion] + 2.7 Proton Motive Force [cytosol] + ADP [mitochondrion] + Orthophosphate [mitochondrion] <=> H2O [mitochondrion] + 2.7 Proton Motive Force [mitochondrion] + ATP [mitochondrion]
   Genes: ATP5F1A and ATP5F1B and ATP5F1C and ATP5F1D and ATP5F1E and ATP5PB and (ATP5MC1 or ATP5MC2 or ATP5MC3) and ATP5PD and ATP5ME and ATP5PF and ATP5MF and ATP5MG and ATP5MGL and ATP5PO and MT-ATP6 and MT-ATP8

Reductive carboxylation
1. ACONT Citrate -> Isocitrate, EC 4.2.1.3
   Citrate <=> Isocitrate  (cytosol)
   Genes: ACO1
2. ICDHy Isocitrate + NADP(+) -> 2-oxoglutarate + CO(2) + NADPH, EC 1.1.1.42
   NADP + Isocitrate <=> NADPH + 2-Oxoglutarate + CO2  (cytosol)
   Genes: IDH1

Reductive carboxylation / Acetyl-CoA production for biosynthesis
1. ACITL ATP + Citrate + CoA --> ADP + Orthophosphate + Acetyl-CoA + Oxaloacetate, EC 2.3.3.8
   ATP + CoA + Citrate => ADP + Orthophosphate + Acetyl-CoA + Oxaloacetate  (cytosol)
   Genes: ACLY

Glycerol phosphate shuttle
1. G3PD1 sn-Glycerol 3-phosphate + NAD+ --> Glycerone phosphate + NADH + H+, EC 1.1.1.8
   NAD + sn-Glycerol 3-phosphate <=> H + NADH + Glycerone phosphate  (cytosol)
   Genes: GPD1 or GPD1L
2. r0205 sn-Glycerol 3-phosphate + Ubiquinone --> Glycerone phosphate + Ubiquinol, EC 1.1.5.3
   Ubiquinone [mitochondrion] + sn-Glycerol 3-phosphate [cytosol] => Glycerone phosphate [cytosol] + Ubiquinol [mitochondrion]
   Genes: GPD2

FA and ketone body metabolism / Ketogenesis
1. ACACT1rm 2 Acetyl-CoA --> CoA + Acetoacetyl-CoA, EC 2.3.1.9
   2 Acetyl-CoA <=> CoA + Acetoacetyl-CoA  (mitochondrion)
   Genes: ACAT1

Butanoate metabolism
1. FACOAL40im ATP + Butanoic acid + CoA --> AMP + Diphosphate + Butanoyl-CoA, EC 6.2.1.2
   ATP + CoA + Butanoic acid => AMP + Diphosphate + Butanoyl-CoA  (mitochondrion)
   Genes: ACSM3 or ACSM6

Ketone bodies - degradation
1. BDHm (R)-3-Hydroxybutanoate + NAD+ --> Acetoacetate + NADH + H+, EC 1.1.1.30
   NAD + (R)-3-Hydroxybutanoate <=> H + NADH + Acetoacetate  (mitochondrion)
   Genes: BDH1
2. OCOAT1m Succinyl-CoA + Acetoacetate --> Succinate + Acetoacetyl-CoA, EC 2.8.3.5
   Acetoacetate + Succinyl-CoA <=> Acetoacetyl-CoA + Succinate  (mitochondrion)
   Genes: OXCT1

Ketogenesis
1. HMGCOASim Acetyl-CoA + H2O + Acetoacetyl-CoA --> S)-3-Hydroxy-3-methylglutaryl-CoA + CoA, EC 2.3.3.10
   H2O + Acetyl-CoA + Acetoacetyl-CoA => H + CoA + (S)-3-Hydroxy-3-methylglutaryl-CoA  (mitochondrion)
   Genes: HMGCS2 Closed in the default model.

Ketogenesis / Leucine degradation
1. HMGLm (S)-3-Hydroxy-3-methylglutaryl-CoA --> Acetyl-CoA + Acetoacetate, EC 4.1.3.4
   (S)-3-Hydroxy-3-methylglutaryl-CoA => Acetyl-CoA + Acetoacetate  (mitochondrion)
   Genes: HMGCL

Propanoate synthesis
1. MMCDm (S)-Methylmalonyl-CoA --> Propanoyl-CoA + CO2, EC 4.1.1.41
   H + (S)-Methylmalonyl-CoA => CO2 + Propanoyl-CoA  (mitochondrion)
   Genes: ECHDC1
2. RE2649M H20 + Propanoyl-CoA  -> Propanoate + CoA + H+, EC 3.1.2.2
   H2O + Propanoyl-CoA <=> H + CoA + Propanoate  (mitochondrion)
   Genes: ACOT2

Threonine degradation
1. THRD L L-Threonine --> 2-Oxobutanoate + Ammonia, EC 4.3.1.19
   L-Threonine => Ammonia + 2-Oxobutanoate  (cytosol)
   Genes: SDS or SDSL
2. r1155 2-oxobutanoate transport into mitochondrion
   H [cytosol] + 0.18 Proton Motive Force [cytosol] + 2-Oxobutanoate [cytosol] => H [mitochondrion] + 0.18 Proton Motive Force [mitochondrion] + 2-Oxobutanoate [mitochondrion]
   Genes: unknown gene

Threonine and Methionine degradation
1. r1154 2-Oxobutanoate + CoA + NAD+ --> Propanoyl-CoA + NADH + CO2, EC 1.2.4.4, 2.3.1.168, 1.8.1.4
   NAD + 2-Oxobutanoate + CoA => NADH + CO2 + Propanoyl-CoA  (mitochondrion)
   Genes: BCKDHA and BCKDHB and DBT and DLD
2. 2HBO 2-Hydroxybutanoic acid + NAD+ --> 2-Oxobutanoate + NADH + H+, EC 1.1.1.27
   NAD + 2-Hydroxybutanoic acid <=> H + NADH + 2-Oxobutanoate  (cytosol)
   Genes: LDHB

Methionine and Serine degradation
1. CYSTS L-Serine + L-Homocysteine --> L-Cystathionine + H2O, EC 4.2.1.22
   Homocysteine + L-Serine <=> H2O + L-Cystathionine  (cytosol)
   Genes: CBS
2. CYSTGL L-Cystathionine + H2O --> L-Cysteine + Ammonia + 2-Oxobutanoate, EC 4.4.1.1
   H2O + L-Cystathionine => Ammonia + 2-Oxobutanoate + L-Cysteine  (cytosol)
   Genes: CTH

Cysteine degradation III
1. r0193 L-Cysteine + H2O --> Hydrogen sulfide + Pyruvate + Ammonia, EC 4.4.1.1
   H2O + L-Cysteine => Ammonia + H + Pyruvate + Hydrogen sulfide  (cytosol)
   Genes: CTH

Tryptophan / Lysine Metabolism
1. 2OXOADOXm 2-Oxoadipate + CoA + NAD+ --> Glutaryl-CoA + CO2 + NADH + H+, EC 1.2.4.2, 2.3.1.61, 1.8.1.4
   NAD + 2-Oxoadipate + CoA => NADH + CO2 + Glutaryl-CoA  (mitochondrion)
   Genes: OGDH and DLST and DLD
2. r0541 Glutaryl-CoA + Q --> QH2 + Crotonoyl-CoA + CO2, EC 1.3.8.6
   H + Glutaryl-CoA + Ubiquinone => CO2 + Crotonoyl-CoA + Ubiquinol  (mitochondrion)
   Genes: GCDH

Proline degradation
1. PROD2mB MitoCore Proline + Q --> (S)-1-Pyrroline-5-carboxylate + QH2, EC 1.5.5.2
   Ubiquinone + L-Proline => H + Ubiquinol + (S)-1-Pyrroline-5-carboxylate  (mitochondrion)
   Genes: PRODH

Proline degradation/synthesis
1. G5SADrm L-Glutamate 5-semialdehyde --> (S)-1-Pyrroline-5-carboxylate + H2O
   L-Glutamate 5-semialdehyde <=> H2O + H + (S)-1-Pyrroline-5-carboxylate  (mitochondrion)
   Genes: Non-Enzymatic

Proline / ornithine degradation
1. r0074 L-Glutamate 5-semialdehyde + NAD+ + H2O --> L-Glutamate + NADH + H+, EC 1.2.1.88
   H2O + NAD + L-Glutamate 5-semialdehyde => 2 H + NADH + L-Glutamate  (mitochondrion)
   Genes: ALDH4A1

Ornithine degradation
1. ORNTArm L-Ornithine + 2-Oxoglutarate --> L-Glutamate 5-semialdehyde + L-Glutamate, EC 2.6.1.13
   2-Oxoglutarate + L-Ornithine <=> L-Glutamate + L-Glutamate 5-semialdehyde  (mitochondrion)
   Genes: OAT

GABA shunt - transport
1. 4ABUTtm 4-aminobutanoate (GABA) mitochondrial transport
   4-Aminobutanoate [cytosol] <=> 4-Aminobutanoate [mitochondrion]
   Genes: unknown gene

Glutamate degradation/synthesis
1. GLUDxm L-Glutamate + NAD+ + H2O --> 2-Oxoglutarate + NH3 + NADH + H+, EC 1.4.1.3
   H2O + NAD + L-Glutamate => Ammonia + H + NADH + 2-Oxoglutarate  (mitochondrion)
   Genes: GLUD1 or GLUD2
2. GLUDym L-Glutamate + NADP+ + H2O --> 2-Oxoglutarate + NH3 + NADPH + H+, EC 1.4.1.3
   H2O + NADP + L-Glutamate => Ammonia + H + NADPH + 2-Oxoglutarate  (mitochondrion)
   Genes: GLUD1 or GLUD2

Glutamate degradation/synthesis - cytosolic
1. GLUDxi L-Glutamate + NAD+ + H2O --> 2-Oxoglutarate + NH3 + NADH + H+, EC 1.4.1.3
   H2O + NAD + L-Glutamate => Ammonia + H + NADH + 2-Oxoglutarate  (cytosol)
   Genes: GLUD1
2. GLUDy L-Glutamate + NADP+ + H2O --> 2-Oxoglutarate + NH3 + NADPH + H+, EC 1.4.1.3
   H2O + NADP + L-Glutamate => Ammonia + H + NADPH + 2-Oxoglutarate  (cytosol)
   Genes: GLUD1

Glutamine synthesis
1. GLNS ATP + L-Glutamate + NH3 --> ADP + Orthophosphate + L-Glutamine, EC 6.3.1.2
   Ammonia + ATP + L-Glutamate => H + ADP + Orthophosphate + L-Glutamine  (cytosol)
   Genes: GLUL

Glutamine degradation
1. GLUNm L-Glutamine + H2O --> L-Glutamate + NH3, EC 3.5.1.2
   H2O + L-Glutamine => Ammonia + L-Glutamate  (mitochondrion)
   Genes: GLS or GLS2

Glutamine degradation - cytosolic
1. GLUN MitoCore L-Glutamine + H2O --> L-Glutamate + NH3, EC 3.5.1.2
   H2O + L-Glutamine => Ammonia + L-Glutamate  (cytosol)
   Genes: GLS or CAD

Serine degradation
1. r0060 L-Serine --> Pyruvate + Ammonia, EC 4.3.1.17, 4.3.1.19
   L-Serine => Ammonia + Pyruvate  (cytosol)
   Genes: SDS or SRR or SDSL

Citrulline biosynthesis
1. CBPSam 2 ATP + Ammonia + HCO3 --> 2 ADP + Orthophosphate + Carbamoyl phosphate, EC 6.3.4.16
   Ammonia + 2 ATP + HCO3- => 2 H + 2 ADP + Orthophosphate + Carbamoyl phosphate  (mitochondrion)
   Genes: CPS1
2. OCBTm Carbamoyl phosphate + L-Ornithine --> Orthophosphate + L-Citrulline, EC 2.1.3.3
   L-Ornithine + Carbamoyl phosphate => H + Orthophosphate + L-Citrulline  (mitochondrion)
   Genes: OTC

NOS Signalling
1. NOS1 L-Arginine + Oxygen + NADPH + H+ --> N-(omega)-Hydroxyarginine + NADP+ + H2O, EC 1.14.13.39
   Oxygen + H + NADPH + L-Arginine => H2O + NADP + N(omega)-Hydroxyarginine  (cytosol)
   Genes: NOS2
2. NOS2 NADPH + 2 N-(omega)-Hydroxyarginine + 2 Oxygen + H+ --> NADP+ + 2 Nitric oxide + 2 L-Citrulline + 2 H2O, EC 1.14.13.39
   Oxygen + NADPH + N(omega)-Hydroxyarginine => H2O + H + NADP + L-Citrulline + Nitric oxide  (cytosol)
   Genes: NOS2

Glutathione degradation
1. r0129 Glutathione + H2O --> Cys-Gly + L-Glutamate, EC 3.4.19.13
   H2O + Glutathione => L-Glutamate + Cys-Gly  (cytosol)
   Genes: GGT6 or GGT7
2. AMPTASECG Cys-Gly + H2O --> L-Cysteine + Glycine, EC 3.4.11.2
   H2O + Cys-Gly => Glycine + L-Cysteine  (cytosol)
   Genes: ANPEP

Glutathione synthesis
1. GLUCYS ATP + L-Glutamate + L-Cysteine --> ADP + Orthophosphate + gamma-L-Glutamyl-L-cysteine, EC 6.3.2.2
   ATP + L-Glutamate + L-Cysteine => H + ADP + Orthophosphate + gamma-L-Glutamyl-L-cysteine  (cytosol)
   Genes: GCLC
2. GTHS ATP + gamma-L-Glutamyl-L-cysteine + Glycine --> ADP + Orthophosphate + Glutathione, EC 6.3.2.3
   ATP + Glycine + gamma-L-Glutamyl-L-cysteine => H + ADP + Orthophosphate + Glutathione  (cytosol)
   Genes: GSS

Phenylalanine degradation
1. r0399 Tetrahydrobiopterin + L-Phenylalanine + Oxygen --> Dihydrobiopterin + L-Tyrosine + H2O, EC 1.14.16.1
   Oxygen + Tetrahydrobiopterin + L-Phenylalanine => H2O + Dihydrobiopterin + L-Tyrosine  (cytosol)
   Genes: PAH
2. DHPR Dihydrobiopterin + NADH + H+ --> Tetrahydrobiopterin + NAD+, EC 1.5.1.34
   H + NADH + Dihydrobiopterin <=> NAD + Tetrahydrobiopterin  (cytosol)
   Genes: QDPR

Asparagine synthesis
1. ASNS1 ATP + L-Aspartate + L-Glutamine + H2O --> AMP + Diphosphate + L-Asparagine + L-Glutamate, EC 6.3.5.4
   H2O + ATP + L-Aspartate + L-Glutamine => H + L-Glutamate + AMP + Diphosphate + L-Asparagine  (cytosol)
   Genes: ASNS

Asparagine degradation
1. r0127 L-Asparagine + H2O --> L-Aspartate + Ammonia, EC 3.5.1.1
   H2O + L-Asparagine => Ammonia + L-Aspartate  (cytosol)
   Genes: ASPG

Beta-alanine synthesis
1. ASP1DC L-Aspartate --> beta-Alanine + CO2, EC 4.1.1.11
   H + L-Aspartate => CO2 + beta-Alanine  (cytosol)
   Genes: GADL1 Closed in the default model.

Creatine ATP buffer
1. CKc ATP + Creatine --> ADP + Phosphocreatine, EC 2.7.3.2
   ATP + Creatine <=> ADP + Phosphocreatine  (cytosol)
   Genes: CKB or CKM
2. CK ATP + Creatine --> ADP + Phosphocreatine, EC 2.7.3.2
   ATP + Creatine <=> ADP + Phosphocreatine  (mitochondrion)
   Genes: CKMT2

Acetate production
1. ACOAHi Acetyl-CoA + H2O --> CoA + Acetate, EC 3.1.2.1
   H2O + Acetyl-CoA => H + CoA + Acetate  (cytosol)
   Genes: ACOT12